AGORA 1.03 Aggregatibacter aphrophilus NJ8700: Alanine and aspartate metabolism
Organism: Aggregatibacter aphrophilus NJ8700
9 reactions and 12 genes.

- L-alanine ⇌ D-alanine in the cytosol. Alanine Racemase (EC 5.1.1.1), encoded by 634176.4.peg.636.
- 2 D-alanine + ATP → ADP + D-Alanyl-D-alanine + H+ + phosphate in the cytosol. D-alanine--D-alanine ligase (EC 6.3.2.4), encoded by unknown gene.
- N(omega)-(L-Arginino)succinate ⇌ L-argininium(1+) + Fumarate in the cytosol. Argininosuccinate Lyase (EC 4.3.2.1), encoded by 634176.4.peg.71.
- L-aspartate(1-) + ATP + L-citrulline ⇌ AMP + N(omega)-(L-Arginino)succinate + H+ + Diphosphate in the cytosol. argininosuccinate synthase, reversible, encoded by 634176.4.peg.394.
- L-aspartate(1-) + ATP + Ammonium → AMP + L-asparagine + H+ + Diphosphate in the cytosol. asparagine synthetase (EC 6.3.1.1, 6.3.5.4), encoded by 634176.4.peg.2009.
- L-aspartate(1-) + ATP + Ammonium ⇌ ADP + L-asparagine + H+ + phosphate in the cytosol. L Aspartate ammonia ligase ADP forming, encoded by g.2675.peg.86.
- L-asparagine + H2O → L-aspartate(1-) + Ammonium in the cytosol. L-Asparagine Amidohydrolase / Cyanoamino Acid Metabolism / Nitrogen Metabolism Ec:3.5.1.1 Ec:3.5.1.38, encoded by 634176.4.peg.3.
- L-aspartate(1-) → Fumarate + Ammonium in the cytosol. L-aspartase (EC 4.3.1.1), encoded by 634176.4.peg.1311 or 634176.4.peg.137 or 634176.4.peg.138.
- 2-Oxoglutarate + L-aspartate(1-) ⇌ L-glutamate(1-) + Oxaloacetate in the cytosol. Aspartate Transaminase (EC 2.6.1.1), encoded by 634176.4.peg.422 or 634176.4.peg.423 or 634176.4.peg.734.